A KEGG organism pathway
Organism: Mesorhizobium sp. WSM4904 (Prokaryotes > Bacteria > Alphaproteobacteria > Mesorhizobium)
The steps and any description are KEGG's general ones. This genome's genes are matched to them by orthology.
Only part of this genome's gene assignments is listed here.

Reaction sequence 1:
Step 1: beta-D-Glucose 6-phosphate => D-Glucono-1,5-lactone 6-phosphate. beta-D-Glucose 6-phosphate + NADP+ <=> D-Glucono-1,5-lactone 6-phosphate + NADPH + H+ (R02736, EC 1.1.1.363, 1.1.1.49). Catalysed by glucose-6-phosphate 1-dehydrogenase: zwf (QAZ47_05050), zwf (QAZ47_30675). Alternatively: beta-D-Glucose 6-phosphate + NAD+ <=> D-Glucono-1,5-lactone 6-phosphate + NADH + H+ (R10907, EC 1.1.1.363). Catalysed by glucose-6-phosphate 1-dehydrogenase: zwf.
Step 2: D-Glucono-1,5-lactone 6-phosphate => 6-Phospho-D-gluconate. D-Glucono-1,5-lactone 6-phosphate + H2O <=> 6-Phospho-D-gluconate (R02035, EC 3.1.1.31). Catalysed by 6-phosphogluconolactonase: pgl (QAZ47_30680).
Step 3: 6-Phospho-D-gluconate => D-Ribulose 5-phosphate. 6-Phospho-D-gluconate + NADP+ <=> D-Ribulose 5-phosphate + CO2 + NADPH + H+ (R01528, EC 1.1.1.44). Catalysed by 6-phosphogluconate dehydrogenase: gnd (QAZ47_05055), gndA (QAZ47_10245). Alternatively: 6-Phospho-D-gluconate + NAD+ <=> D-Ribulose 5-phosphate + CO2 + NADH + H+ (R10221, EC 1.1.1.343). Catalysed by 6-phosphogluconate dehydrogenase: gnd, gndA.
Step 4: D-Ribulose 5-phosphate <=> D-Xylulose 5-phosphate (R01529, EC 5.1.3.1). Catalysed by ribulose-phosphate 3-epimerase: QAZ47_29575.
Step 5: From the product of step 3: D-Ribulose 5-phosphate <=> D-Ribose 5-phosphate. D-Ribose 5-phosphate <=> D-Ribulose 5-phosphate (R01056, EC 5.3.1.6). Catalysed by ribose 5-phosphate isomerase A: rpiA (QAZ47_21560).
Step 6: D-Ribose 5-phosphate + D-Xylulose 5-phosphate <=> Sedoheptulose 7-phosphate + D-Glyceraldehyde 3-phosphate. Sedoheptulose 7-phosphate + D-Glyceraldehyde 3-phosphate <=> D-Ribose 5-phosphate + D-Xylulose 5-phosphate (R01641, EC 2.2.1.1). Catalysed by transketolase: tkt (QAZ47_08465), tkt (QAZ47_15500).
Step 7: Sedoheptulose 7-phosphate + D-Glyceraldehyde 3-phosphate <=> D-Erythrose 4-phosphate + D-Fructose 6-phosphate (R08575, EC 2.2.1.2). Catalysed by transaldolase: fsa (QAZ47_05485).
Step 8: D-Erythrose 4-phosphate + D-Xylulose 5-phosphate <=> D-Fructose 6-phosphate + D-Glyceraldehyde 3-phosphate. D-Fructose 6-phosphate + D-Glyceraldehyde 3-phosphate <=> D-Erythrose 4-phosphate + D-Xylulose 5-phosphate (R01067, EC 2.2.1.1). Catalysed by transketolase: tkt.
Step 9: D-Fructose 6-phosphate <=> alpha-D-Glucose 6-phosphate. alpha-D-Glucose 6-phosphate <=> D-Fructose 6-phosphate (R13199, EC 5.3.1.9). Catalysed by glucose-6-phosphate isomerase: pgi (QAZ47_00625).
Step 10: alpha-D-Glucose 6-phosphate <=> beta-D-Glucose 6-phosphate (R02739, EC 5.3.1.9). Catalysed by glucose-6-phosphate isomerase: pgi.

Reaction sequence 2:
Step 1: beta-D-Glucose 6-phosphate => D-Glucono-1,5-lactone 6-phosphate. Reaction R02736 (zwf), as in step 1 of reaction sequence 1.
Step 2: D-Glucono-1,5-lactone 6-phosphate => 6-Phospho-D-gluconate. Reaction R02035 (pgl), as in step 2 of reaction sequence 1.
Step 3: 6-Phospho-D-gluconate => 2-Dehydro-3-deoxy-6-phospho-D-gluconate. 6-Phospho-D-gluconate <=> 2-Dehydro-3-deoxy-6-phospho-D-gluconate + H2O (R02036, EC 4.2.1.12). Catalysed by phosphogluconate dehydratase: edd (QAZ47_30685).
Step 4: 2-Dehydro-3-deoxy-6-phospho-D-gluconate <=> D-Glyceraldehyde 3-phosphate + Pyruvate (R05605, EC 4.1.2.14). Catalysed by 2-dehydro-3-deoxyphosphogluconate aldolase / (4S)-4-hydroxy-2-oxoglutarate aldolase: QAZ47_11735.

Further reactions:
  D-Fructose 1,6-bisphosphate <=> D-Glyceraldehyde 3-phosphate. D-Fructose 1,6-bisphosphate <=> Glycerone phosphate + D-Glyceraldehyde 3-phosphate (R01068, EC 4.1.2.13). Catalysed by fructose-bisphosphate aldolase, class II: fba (QAZ47_15495), fba (QAZ47_29320).
  2-Dehydro-3-deoxy-D-gluconate => 2-Dehydro-3-deoxy-6-phospho-D-gluconate. ATP + 2-Dehydro-3-deoxy-D-gluconate <=> ADP + 2-Dehydro-3-deoxy-6-phospho-D-gluconate (R01541, EC 2.7.1.45). Catalysed by 2-dehydro-3-deoxygluconokinase: QAZ47_17850.
  D-Fructose 1,6-bisphosphate => D-Fructose 6-phosphate. D-Fructose 1,6-bisphosphate + H2O <=> D-Fructose 6-phosphate + Orthophosphate (R00762, EC 3.1.3.11). Catalysed by fructose-1,6-bisphosphatase I: QAZ47_15510; fructose-1,6-bisphosphatase II / sedoheptulose-1,7-bisphosphatase: glpX (QAZ47_18470).
  alpha-D-Glucose 6-phosphate <=> beta-D-Fructose 6-phosphate (R02740, EC 5.3.1.9). Catalysed by glucose-6-phosphate isomerase: pgi.
  D-Glucono-1,5-lactone => D-Gluconic acid. D-Glucono-1,5-lactone + H2O <=> D-Gluconic acid (R01519, EC 3.1.1.17). Catalysed by gluconolactonase: QAZ47_04610, QAZ47_05080.
  D-Ribose <=> D-Ribose 5-phosphate. ATP + D-Ribose <=> ADP + D-Ribose 5-phosphate (R01051, EC 2.7.1.15). Catalysed by ribokinase: rbsK (QAZ47_19160).
  2-Deoxy-D-ribose 5-phosphate <=> D-Glyceraldehyde 3-phosphate. 2-Deoxy-D-ribose 5-phosphate <=> D-Glyceraldehyde 3-phosphate + Acetaldehyde (R01066, EC 4.1.2.4). Catalysed by deoxyribose-phosphate aldolase: deoC (QAZ47_02110).
  Deoxyribose <=> 2-Deoxy-D-ribose 5-phosphate. 2-Deoxy-D-ribose 5-phosphate + ADP <=> Deoxyribose + ATP (R02750, EC 2.7.1.15). Catalysed by ribokinase: rbsK.
  D-Ribose 1,5-bisphosphate => 5-Phospho-alpha-D-ribose 1-diphosphate. D-Ribose 1,5-bisphosphate + ATP <=> 5-Phospho-alpha-D-ribose 1-diphosphate + ADP (R06836, EC 2.7.4.23). Catalysed by ribose 1,5-bisphosphokinase: phnN (QAZ47_02535).

Name of this pathway: Pentose phosphate pathway - Mesorhizobium sp. WSM4904
KEGG pathway mews00030
Class: Metabolism > Carbohydrate metabolism

Modules complete in this genome:
  Pentose phosphate pathway (Pentose phosphate cycle) (M00004)
  Pentose phosphate pathway, oxidative phase, glucose-6P => ribulose-5P (M00006)
  Pentose phosphate pathway, non-oxidative phase, fructose-6P => ribose-5P (M00007)
  Entner-Doudoroff pathway, glucose-6P => glyceraldehyde-3P + pyruvate (M00008)
